One subsystem of AGORA2 Salmonella enterica subsp enterica serovar Agona str 56 O 08, a genome-scale metabolic model of Salmonella enterica subsp enterica serovar Agona str 56 O 08, version 2.01: 9 reactions and 11 genes.

1. Ferrochelatase, Cytosol
   Fe2+ + Protoporphyrin -> 2 proton + Protoheme  (cytosol)
   Genes: SA56_RS08820

2. Heme O synthase, EC 2.5.1.-
   Farnesyl diphosphate + Water + Protoheme -> Heme O + Diphosphate  (cytosol)
   Genes: SA56_RS08580

3. glutamate-1-semialdehyde aminotransferase, EC 5.4.3.8
   L-Glutamate 1-semialdehyde <-> 5-Amino-4-oxopentanoate  (cytosol)
   Genes: SA56_RS25705

4. Porphobilinogen Synthase, EC 4.2.1.24
   2 5-Amino-4-oxopentanoate -> 2 Water + proton + Porphobilinogen  (cytosol)
   Genes: SA56_RS08260

5. Hydroxymethylbilane Synthase, EC 2.5.1.61, 4.3.1.8
   Water + 4 Porphobilinogen -> Hydroxymethylbilane + 4 Ammonium  (cytosol)
   Genes: SA56_RS24940

6. Uroporphyrinogen-Iii Synthase, EC 4.2.1.75
   Hydroxymethylbilane -> Water + Uroporphyrinogen III  (cytosol)
   Genes: (SA56_RS24945 or WP_000025495.1) or (SA56_RS08250 or WP_000107078.1)

7. Uroporphyrinogen Decarboxylase (Uroporphyrinogen Iii), EC 4.1.1.37
   4 proton + Uroporphyrinogen III -> 4 Carbon dioxide + Coproporphyrinogen III  (cytosol)
   Genes: SA56_RS27825

8. Coproporphyrinogen Oxidase (O2 Required), EC 1.3.3.3
   Coproporphyrinogen III + 2 proton + O2 -> 2 Carbon dioxide + 2 Water + Protoporphyrinogen IX  (cytosol)
   Genes: SA56_RS14300

9. uroporphyrinogen decarboxylase (uroporphyrinogen I), EC 4.1.1.37
   UroporphyrinogenI + 4 proton -> 4 Carbon dioxide + Coproporphyrinogen I  (cytosol)
   Genes: SA56_RS27825

Subsystem: Heme synthesis